F. saccharivorans DSM26062 (complicatedZ/CGP): Pyrimidine metabolism
Organism: an organism or community that the file does not name
47 reactions and 28 genes.
The model file names no subsystems; reactions are grouped by the subsystem or pathway that their identifiers have in BiGG, VMH, KEGG or MetaCyc, so a group may be only a fragment of its pathway.

1. ATP:CMP phosphotransferase, EC 2.7.4.14, 2.7.4.25
   ATP + CMP + H+ <-> ADP + CDP  (cytosol)
   Genes: HJPPFMEN_00168 or HJPPFMEN_00358 or HJPPFMEN_00961 or HJPPFMEN_01419

2. ATP:dCMP phosphotransferase, EC 2.7.4.14, 2.7.4.25
   ATP + H+ + dCMP <-> ADP + dCDP  (cytosol)
   Genes: HJPPFMEN_00168 or HJPPFMEN_00358 or HJPPFMEN_00961 or HJPPFMEN_01419

3. dCTP:cytidine 5'-phosphotransferase, EC 2.7.1.48
   dCTP + Cytidine <-> CMP + H+ + dCDP  (cytosol)
   Genes: HJPPFMEN_01944 or HJPPFMEN_02667

4. dCTP:uridine 5'-phosphotransferase, EC 2.7.1.48
   Uridine + dCTP <-> H+ + UMP + dCDP  (cytosol)
   Genes: HJPPFMEN_01944 or HJPPFMEN_02667

5. ATP:UMP phosphotransferase, EC 2.7.4.14, 2.7.4.22, 2.7.4.4
   ATP + H+ + UMP <-> ADP + UDP  (cytosol)
   Genes: HJPPFMEN_00844

6. dATP:uridine 5'-phosphotransferase, EC 2.7.1.48
   dATP + Uridine <-> H+ + UMP + dADP  (cytosol)
   Genes: HJPPFMEN_01944 or HJPPFMEN_02667

7. Uridine 5'-monophosphate phosphohydrolase, EC 3.1.3.5
   H2O + UMP -> Phosphate + Uridine  (cytosol)
   Genes: HJPPFMEN_01917

8. Uridine:phosphate alpha-D-ribosyltransferase, EC 2.4.2.2, 2.4.2.3
   Phosphate + Uridine <-> Uracil + Ribose 1-phosphate  (cytosol)
   Genes: HJPPFMEN_01634

9. UMP:diphosphate phospho-alpha-D-ribosyltransferase, EC 2.4.2.9
   Uracil + PRPP -> PPi + H+ + UMP  (cytosol)
   Genes: HJPPFMEN_01121

10. dGTP:uridine 5'-phosphotransferase, EC 2.7.1.48
   dGTP + Uridine <-> H+ + UMP + dGDP  (cytosol)
   Genes: HJPPFMEN_01944 or HJPPFMEN_02667

11. dUTP:uridine 5'-phosphotransferase, EC 2.7.1.48
   Uridine + dUTP <-> H+ + UMP + dUDP  (cytosol)
   Genes: HJPPFMEN_01944 or HJPPFMEN_02667

12. ITP:uridine 5'-phosphotransferase, EC 2.7.1.48
   ITP + Uridine <-> H+ + IDP + UMP  (cytosol)
   Genes: HJPPFMEN_02667

13. ITP:cytidine 5'-phosphotransferase, EC 2.7.1.48
   ITP + Cytidine <-> CMP + H+ + IDP  (cytosol)
   Genes: HJPPFMEN_02667

14. dUTP:cytidine 5'-phosphotransferase, EC 2.7.1.48
   dUTP + Cytidine <-> CMP + H+ + dUDP  (cytosol)
   Genes: HJPPFMEN_01944 or HJPPFMEN_02667

15. dGTP:cytidine 5'-phosphotransferase, EC 2.7.1.48
   dGTP + Cytidine <-> CMP + H+ + dGDP  (cytosol)
   Genes: HJPPFMEN_01944 or HJPPFMEN_02667

16. deoxyuridine:orthophosphate 2-deoxy-D-ribosyltransferase, EC 2.4.2.1, 2.4.2.23, 2.4.2.3
   Phosphate + Deoxyuridine <-> Uracil + deoxyribose-1-phosphate  (cytosol)
   Genes: HJPPFMEN_02658

17. dTTP:uridine 5'-phosphotransferase, EC 2.7.1.48
   Uridine + TTP -> H+ + UMP + dTDP  (cytosol)
   Genes: HJPPFMEN_01944 or HJPPFMEN_02667

18. UTP:uridine 5'-phosphotransferase, EC 2.7.1.48
   UTP + Uridine -> UDP + H+ + UMP  (cytosol)
   Genes: HJPPFMEN_01944 or HJPPFMEN_02667

19. GTP:uridine 5'-phosphotransferase, EC 2.7.1.48
   GTP + Uridine -> GDP + H+ + UMP  (cytosol)
   Genes: HJPPFMEN_02667

20. ATP:uridine 5'-phosphotransferase, EC 2.7.1.48
   ATP + Uridine -> ADP + H+ + UMP  (cytosol)
   Genes: HJPPFMEN_02667

21. dATP:cytidine 5'-phosphotransferase, EC 2.7.1.48
   dATP + Cytidine <-> CMP + H+ + dADP  (cytosol)
   Genes: HJPPFMEN_01944 or HJPPFMEN_02667

22. dCMP aminohydrolase, EC 3.5.4.12
   H2O + H+ + dCMP -> NH3 + dUMP  (cytosol)
   Genes: HJPPFMEN_01122

23. 2'-Deoxyuridine 5'-monophosphate phosphohydrolase, EC 3.1.3.5
   H2O + dUMP -> Phosphate + Deoxyuridine  (cytosol)
   Genes: HJPPFMEN_01917

24. ATP:deoxyuridine 5'-phosphotransferase, EC 2.7.1.21
   ATP + Deoxyuridine -> ADP + H+ + dUMP  (cytosol)
   Genes: HJPPFMEN_01821

25. P1,P4-bis(5'-uridyl)-tetraphosphate uridylohydrolase, EC 3.6.1.17
   H2O + UppppU -> UTP + H+ + UMP  (cytosol)
   Genes: HJPPFMEN_00513

26. UTP:L-glutamine amido-ligase (ADP-forming), EC 6.3.4.2
   H2O + ATP + L-Glutamine + UTP -> ADP + Phosphate + L-Glutamate + CTP + 2 H+  (cytosol)
   Genes: HJPPFMEN_00274

27. 2'-Deoxyuridine 5'-triphosphate:oxydized-thioredoxin 2'-oxidoreductase, EC 1.17.4.2
   CTP + trdrd -> H2O + dCTP + trdox  (cytosol)
   Genes: HJPPFMEN_01306

28. NADPH:oxidized-thioredoxin oxidoreductase, EC 1.6.4.5, 1.8.1.9
   NADPH + H+ + trdox <-> NADP + trdrd  (cytosol)
   Genes: HJPPFMEN_02534

29. 2'-Deoxyuridine 5'-triphosphate:oxydized-thioredoxin 2'-oxidoreductase, EC 1.17.4.2
   UTP + trdrd -> H2O + dUTP + trdox  (cytosol)
   Genes: HJPPFMEN_01306

30. dUTP nucleotidohydrolase, EC 3.6.1.19, 3.6.1.23
   H2O + dUTP -> PPi + 2 H+ + dUMP  (cytosol)
   Genes: HJPPFMEN_00216

31. UTP:ammonia ligase(ADP-forming), EC 6.3.4.2
   ATP + NH3 + UTP -> ADP + Phosphate + CTP + 2 H+  (cytosol)
   Genes: HJPPFMEN_00274

32. UTP:cytidine 5'-phosphotransferase, EC 2.7.1.48
   UTP + Cytidine -> UDP + CMP + H+  (cytosol)
   Genes: HJPPFMEN_02667

33. hydrogen-carbonate:L-glutamine amido-ligase (ADP-forming, carbamate-phosphorylating), EC 6.3.5.5
   H2O + 2 ATP + L-Glutamine + H2CO3 -> 2 ADP + Phosphate + L-Glutamate + 2 H+ + Carbamoylphosphate  (cytosol)
   Genes: HJPPFMEN_00136 and HJPPFMEN_00135

34. Carbamoyl-phosphate:L-aspartate carbamoyltransferase, EC 2.1.3.2
   L-Aspartate + Carbamoylphosphate -> Phosphate + H+ + N-Carbamoyl-L-aspartate  (cytosol)
   Genes: HJPPFMEN_01920 or HJPPFMEN_01921

35. (S)-Dihydroorotate amidohydrolase, EC 3.5.2.3
   H2O + S-Dihydroorotate <-> H+ + N-Carbamoyl-L-aspartate  (cytosol)
   Genes: HJPPFMEN_02414

36. 2'-Deoxycytidine 5'-monophosphate phosphohydrolase, EC 3.1.3.-, 3.1.3.5
   H2O + dCMP -> Phosphate + Deoxycytidine  (cytosol)
   Genes: HJPPFMEN_01917

37. Deoxycytidine aminohydrolase, EC 3.5.4.14, 3.5.4.5
   H2O + H+ + Deoxycytidine -> NH3 + Deoxyuridine  (cytosol)
   Genes: HJPPFMEN_01635

38. Cytidine-5'-monophosphate phosphohydrolase, EC 3.1.3.5, 3.1.3.91
   H2O + CMP -> Phosphate + Cytidine  (cytosol)
   Genes: HJPPFMEN_01917

39. Cytidine aminohydrolase, EC 3.5.4.5
   H2O + H+ + Cytidine -> NH3 + Uridine  (cytosol)
   Genes: HJPPFMEN_01635

40. GTP:cytidine 5'-phosphotransferase, EC 2.7.1.-, 2.7.1.48
   GTP + Cytidine -> GDP + CMP + H+  (cytosol)
   Genes: HJPPFMEN_02667

41. dTTP:cytidine 5'-phosphotransferase, EC 2.7.1.48
   TTP + Cytidine -> CMP + H+ + dTDP  (cytosol)
   Genes: HJPPFMEN_01944 or HJPPFMEN_02667

42. ATP:cytidine 5'-phosphotransferase, EC 2.7.1.-, 2.7.1.213, 2.7.1.48
   ATP + Cytidine -> ADP + CMP + H+  (cytosol)
   Genes: HJPPFMEN_02667

43. (S)-dihydroorotate:NAD+ oxidoreductase, EC 1.3.1.14, 1.3.3.2
   NAD + S-Dihydroorotate <-> NADH + H+ + Orotate  (cytosol)
   Genes: HJPPFMEN_02417 or HJPPFMEN_02416

44. Orotidine-5'-phosphate:diphosphate phospho-alpha-D-ribosyl-transferase, EC 2.4.2.10
   PRPP + Orotate -> PPi + H+ + Orotidylic acid  (cytosol)
   Genes: HJPPFMEN_02420

45. orotidine-5'-phosphate carboxy-lyase (UMP-forming), EC 4.1.1.23
   H+ + Orotidylic acid -> CO2 + UMP  (cytosol)
   Genes: HJPPFMEN_02415

46. Thymidylate 5'-phosphohydrolase, EC 3.1.3.35, 3.1.3.5
   H2O + dTMP -> Phosphate + Thymidine  (cytosol)
   Genes: HJPPFMEN_01917

47. ATP:thymidine 5'-phosphotransferase, EC 2.7.1.21
   ATP + Thymidine -> ADP + H+ + dTMP  (cytosol)
   Genes: HJPPFMEN_01821

Genes: HJPPFMEN_00168, HJPPFMEN_00358, HJPPFMEN_00961, HJPPFMEN_01419, HJPPFMEN_01306, HJPPFMEN_01122, HJPPFMEN_01121, HJPPFMEN_00274, HJPPFMEN_00513, HJPPFMEN_00136, HJPPFMEN_00135, HJPPFMEN_01634, HJPPFMEN_01635, HJPPFMEN_00844, HJPPFMEN_00216, HJPPFMEN_01944, HJPPFMEN_02667, HJPPFMEN_01917, HJPPFMEN_02415, HJPPFMEN_02420, HJPPFMEN_02414, HJPPFMEN_01821, HJPPFMEN_01920, HJPPFMEN_01921, HJPPFMEN_02417, HJPPFMEN_02416, HJPPFMEN_02658, HJPPFMEN_02534